Transport, periplasmatic in Escherichia coli P0305260 10 (part 4 of 6)
Subsystem of AGORA2 Escherichia coli P0305260 10, a genome-scale metabolic model of Escherichia coli P0305260 10, version 2.01. It holds 1148 reactions.

574. glycine betaine diffusion extracellular to periplasm
   glycine betaine [extracellular space] <=> glycine betaine [periplasm]

575. Glycine betaine transport via ABC system, periplasmatic
   ATP [cytosol] + glycine betaine [periplasm] + Water [cytosol] => ADP [cytosol] + glycine betaine [cytosol] + proton [cytosol] + hydrogenphosphate [cytosol]

576. Glycine betaine transport via proton symport, reversible, periplasmatic
   glycine betaine [periplasm] + proton [periplasm] <=> glycine betaine [cytosol] + proton [cytosol]

577. Glycerol 3-phosphate diffusion extracellular to periplasm
   Glycerol 3-phosphate [extracellular space] <=> Glycerol 3-phosphate [periplasm]

578. sn-Glycerol 3-phosphate transport via ABC system, periplasmatic, EC 3.6.3.20
   ATP [cytosol] + Glycerol 3-phosphate [periplasm] + Water [cytosol] => ADP [cytosol] + Glycerol 3-phosphate [cytosol] + proton [cytosol] + hydrogenphosphate [cytosol]

579. glycerol-3-phosphate transport in via proton symport irreversible, periplasmatic
   Glycerol 3-phosphate [periplasm] + proton [periplasm] => Glycerol 3-phosphate [cytosol] + proton [cytosol]

580. glycolate diffusion extracellular to periplasm
   glycolate [extracellular space] <=> glycolate [periplasm]

581. glycolate transport via proton symport, reversible, periplasmatic
   glycolate [periplasm] + proton [periplasm] <=> glycolate [cytosol] + proton [cytosol]

582. Gly-Cys diffusion extracellular to periplasm
   Gly-Cys [extracellular space] <=> Gly-Cys [periplasm]

583. Gly-Cys ABC transporter, periplasmatic
   ATP [cytosol] + Gly-Cys [periplasm] + Water [cytosol] => ADP [cytosol] + Gly-Cys [cytosol] + proton [cytosol] + hydrogenphosphate [cytosol]

584. Glycerol diffusion extracellular to periplasm
   Glycerol [extracellular space] <=> Glycerol [periplasm]

585. Glycerol Transport via Channel, periplasmatic
   Glycerol [cytosol] <=> Glycerol [periplasm]

586. Glycyl-L-glutamine diffusion extracellular to periplasm
   Glycyl-L-glutamine [extracellular space] <=> Glycyl-L-glutamine [periplasm]

587. Glycyl-L-glutamine transport via ABC system, periplasmatic
   ATP [cytosol] + Glycyl-L-glutamine [periplasm] + Water [cytosol] => ADP [cytosol] + Glycyl-L-glutamine [cytosol] + proton [cytosol] + hydrogenphosphate [cytosol]

588. Glycyl-L-glutamate diffusion extracellular to periplasm
   Glycyl-L-glutamate [extracellular space] <=> Glycyl-L-glutamate [periplasm]

589. Glycyl-L-glutamate transport via ABC system, periplasmatic
   ATP [cytosol] + Glycyl-L-glutamate [periplasm] + Water [cytosol] => ADP [cytosol] + Glycyl-L-glutamate [cytosol] + proton [cytosol] + hydrogenphosphate [cytosol]

590. Glycylleucine diffusion extracellular to periplasm
   Glycylleucine [extracellular space] <=> Glycylleucine [periplasm]

591. Transport of Glycylleucine by the Apical Pept1 Amino Acid Transporters, periplasmatic
   Glycylleucine [periplasm] + proton [periplasm] => Glycylleucine [cytosol] + proton [cytosol]

592. Glycyl-L-methionine diffusion extracellular to periplasm
   Glycyl-L-methionine [extracellular space] <=> Glycyl-L-methionine [periplasm]

593. Glycyl-L-methionine transport via ABC system, periplasmatic
   ATP [cytosol] + Glycyl-L-methionine [periplasm] + Water [cytosol] => ADP [cytosol] + Glycyl-L-methionine [cytosol] + proton [cytosol] + hydrogenphosphate [cytosol]

594. Glycylphenylalanine diffusion extracellular to periplasm
   Glycylphenylalanine [extracellular space] <=> Glycylphenylalanine [periplasm]

595. Glycyl-L-phenylalanine transport via ABC system, periplasmatic
   ATP [cytosol] + Glycylphenylalanine [periplasm] + Water [cytosol] => ADP [cytosol] + Glycylphenylalanine [cytosol] + proton [cytosol] + hydrogenphosphate [cytosol]

596. Glycylproline diffusion extracellular to periplasm
   Glycylproline [extracellular space] <=> Glycylproline [periplasm]

597. Glycyl-L-proline transport via ABC system, periplasmatic
   ATP [cytosol] + Glycylproline [periplasm] + Water [cytosol] => ADP [cytosol] + Glycylproline [cytosol] + proton [cytosol] + hydrogenphosphate [cytosol]

598. Glycyl-L-tyrosine diffusion extracellular to periplasm
   Glycyl-L-tyrosine [extracellular space] <=> Glycyl-L-tyrosine [periplasm]

599. Glycyl-L-tyrosine transport via ABC system, periplasmatic
   ATP [cytosol] + Glycyl-L-tyrosine [periplasm] + Water [cytosol] => ADP [cytosol] + Glycyl-L-tyrosine [cytosol] + proton [cytosol] + hydrogenphosphate [cytosol]

600. Glycine diffusion extracellular to periplasm
   Glycine [extracellular space] <=> Glycine [periplasm]

601. Glycine Reversible Transport via Proton Symport, periplasmatic
   Glycine [periplasm] + proton [periplasm] <=> Glycine [cytosol] + proton [cytosol]

602. Gemfibrozil 1-O-Beta-Glucuronide diffusion extracellular to periplasm
   Gemfibrozil 1-O-Beta-Glucuronide [extracellular space] <=> Gemfibrozil 1-O-Beta-Glucuronide [periplasm]

603. Glucuronate transport in via proton symport Gemfibrozil 1-O-Beta-Glucuronide, periplasmatic
   Gemfibrozil 1-O-Beta-Glucuronide [periplasm] + proton [periplasm] => Gemfibrozil 1-O-Beta-Glucuronide [cytosol] + proton [cytosol]

604. M3 Glucuronide diffusion extracellular to periplasm
   M3 Glucuronide [extracellular space] <=> M3 Glucuronide [periplasm]

605. Glucuronate transport in via proton symport M3 Glucuronide, periplasmatic
   M3 Glucuronide [periplasm] + proton [periplasm] => M3 Glucuronide [cytosol] + proton [cytosol]

606. beta-glucuronidase reaction product export Gemfibrozil M3 (Benzoic Acid Metabolite), periplasmatic
   Gemfibrozil M3 (Benzoic Acid Metabolite) [cytosol] => Gemfibrozil M3 (Benzoic Acid Metabolite) [periplasm]

607. Gemfibrozil M3 (Benzoic Acid Metabolite) diffusion extracellular to periplasm
   Gemfibrozil M3 (Benzoic Acid Metabolite) [extracellular space] <=> Gemfibrozil M3 (Benzoic Acid Metabolite) [periplasm]

608. M2 Glucuronide diffusion extracellular to periplasm
   M2 Glucuronide [extracellular space] <=> M2 Glucuronide [periplasm]

609. Glucuronate transport in via proton symport M2 Glucuronide, periplasmatic
   M2 Glucuronide [periplasm] + proton [periplasm] => M2 Glucuronide [cytosol] + proton [cytosol]

610. beta-glucuronidase reaction product export Gemfibrozil M2 (Benzyl Alcohol Metabolite), periplasmatic
   Gemfibrozil M2 (Benzyl Alcohol Metabolite) [cytosol] => Gemfibrozil M2 (Benzyl Alcohol Metabolite) [periplasm]

611. Gemfibrozil M2 (Benzyl Alcohol Metabolite) diffusion extracellular to periplasm
   Gemfibrozil M2 (Benzyl Alcohol Metabolite) [extracellular space] <=> Gemfibrozil M2 (Benzyl Alcohol Metabolite) [periplasm]

612. M1 Glucuronide diffusion extracellular to periplasm
   M1 Glucuronide [extracellular space] <=> M1 Glucuronide [periplasm]

613. Glucuronate transport in via proton symport M1 Glucuronide, periplasmatic
   M1 Glucuronide [periplasm] + proton [periplasm] => M1 Glucuronide [cytosol] + proton [cytosol]

614. beta-glucuronidase reaction product export Gemfibrozil M1 (4-Ring Hydroxylated Metabolite), periplasmatic
   Gemfibrozil M1 (4-Ring Hydroxylated Metabolite) [cytosol] => Gemfibrozil M1 (4-Ring Hydroxylated Metabolite) [periplasm]

615. Gemfibrozil M1 (4-Ring Hydroxylated Metabolite) diffusion extracellular to periplasm
   Gemfibrozil M1 (4-Ring Hydroxylated Metabolite) [extracellular space] <=> Gemfibrozil M1 (4-Ring Hydroxylated Metabolite) [periplasm]

616. beta-glucuronidase reaction product export Gemfibrozil, periplasmatic
   Gemfibrozil [cytosol] => Gemfibrozil [periplasm]

617. Gemfibrozil diffusion extracellular to periplasm
   Gemfibrozil [extracellular space] <=> Gemfibrozil [periplasm]

618. Guanosine diffusion extracellular to periplasm
   Guanosine [extracellular space] <=> Guanosine [periplasm]

619. Guanosine Transport in via Proton Symport Reversible, periplasmatic
   Guanosine [periplasm] + proton [periplasm] <=> Guanosine [cytosol] + proton [cytosol]

620. glucuronide-thiomethyl-acetaminophen conjugate diffusion extracellular to periplasm
   glucuronide-thiomethyl-acetaminophen conjugate [extracellular space] <=> glucuronide-thiomethyl-acetaminophen conjugate [periplasm]

621. Glucuronate transport in via proton symport glucuronide-thiomethyl-acetaminophen conjugate, periplasmatic
   glucuronide-thiomethyl-acetaminophen conjugate [periplasm] + proton [periplasm] => glucuronide-thiomethyl-acetaminophen conjugate [cytosol] + proton [cytosol]

622. Water diffusion extracellular to periplasm
   Water [extracellular space] <=> Water [periplasm]

623. H2O Transport via Diffusion, periplasmatic
   Water [periplasm] <=> Water [cytosol]

624. hydrogen transport, periplasmatic
   Hydrogen [cytosol] <=> Hydrogen [periplasm]

625. Hydrogen diffusion extracellular to periplasm
   Hydrogen [extracellular space] <=> Hydrogen [periplasm]

626. Hexadecanoate (n-C16:0) diffusion extracellular to periplasm
   Hexadecanoate (n-C16:0) [extracellular space] <=> Hexadecanoate (n-C16:0) [periplasm]

627. Hexadecanoate transport via proton symport, periplasmatic
   proton [periplasm] + Hexadecanoate (n-C16:0) [periplasm] => proton [cytosol] + Hexadecanoate (n-C16:0) [cytosol]

628. hexanesulfonate diffusion extracellular to periplasm
   hexanesulfonate [extracellular space] <=> hexanesulfonate [periplasm]

629. hexanesulfonate transport via ABC system, periplasmatic
   ATP [cytosol] + Water [cytosol] + hexanesulfonate [periplasm] => ADP [cytosol] + proton [cytosol] + hexanesulfonate [cytosol] + hydrogenphosphate [cytosol]

630. Mercury (Hg+2) ABC transporter, periplasmatic
   ATP [cytosol] + Water [cytosol] + Hg2+ [cytosol] => ADP [cytosol] + proton [cytosol] + Hg2+ [periplasm] + hydrogenphosphate [cytosol]

631. Hg2+ diffusion extracellular to periplasm
   Hg2+ [extracellular space] <=> Hg2+ [periplasm]

632. L-histidine diffusion extracellular to periplasm
   L-histidine [extracellular space] <=> L-histidine [periplasm]

633. Transport of L-Histidine by Y+ Transporter, periplasmatic
   L-histidine [cytosol] <=> L-histidine [periplasm]

634. L-histidine transport via ABC system, periplasmatic, EC 3.6.3.21
   ATP [cytosol] + Water [cytosol] + L-histidine [periplasm] => ADP [cytosol] + proton [cytosol] + L-histidine [cytosol] + hydrogenphosphate [cytosol]

635. L histidine transport in via proton symport, periplasmatic
   proton [periplasm] + L-histidine [periplasm] => proton [cytosol] + L-histidine [cytosol]

636. Hesperetin 3,7-Diglucuronide diffusion extracellular to periplasm
   Hesperetin 3,7-Diglucuronide [extracellular space] <=> Hesperetin 3,7-Diglucuronide [periplasm]

637. Glucuronate transport in via proton symport Hesperetin 3 7-Diglucuronide, periplasmatic
   proton [periplasm] + Hesperetin 3,7-Diglucuronide [periplasm] => proton [cytosol] + Hesperetin 3,7-Diglucuronide [cytosol]

638. Hesperetin 3-O-Glucuronide 7-Sulfate diffusion extracellular to periplasm
   Hesperetin 3-O-Glucuronide 7-Sulfate [extracellular space] <=> Hesperetin 3-O-Glucuronide 7-Sulfate [periplasm]

639. Glucuronate transport in via proton symport Hesperetin 3-O-Glucuronide 7-Sulfate, periplasmatic
   proton [periplasm] + Hesperetin 3-O-Glucuronide 7-Sulfate [periplasm] => proton [cytosol] + Hesperetin 3-O-Glucuronide 7-Sulfate [cytosol]

640. Hesperetin 3-O-Glucuronide (Aglycone Of Hesperidin) diffusion extracellular to periplasm
   Hesperetin 3-O-Glucuronide (Aglycone Of Hesperidin) [extracellular space] <=> Hesperetin 3-O-Glucuronide (Aglycone Of Hesperidin) [periplasm]

641. Glucuronate transport in via proton symport Hesperetin 3-O-Glucuronide (Aglycone Of Hesperidin), periplasmatic
   proton [periplasm] + Hesperetin 3-O-Glucuronide (Aglycone Of Hesperidin) [periplasm] => proton [cytosol] + Hesperetin 3-O-Glucuronide (Aglycone Of Hesperidin) [cytosol]

642. beta-glucuronidase reaction product export Hesperetin 3-O-Glucuronide (Aglycone Of Hesperidin), periplasmatic
   Hesperetin 3-O-Glucuronide (Aglycone Of Hesperidin) [cytosol] => Hesperetin 3-O-Glucuronide (Aglycone Of Hesperidin) [periplasm]

643. beta-glucuronidase reaction product export Hesperetin 3-O-Sulfate, periplasmatic
   Hesperetin 3-O-Sulfate [cytosol] => Hesperetin 3-O-Sulfate [periplasm]

644. Hesperetin 3-O-Sulfate diffusion extracellular to periplasm
   Hesperetin 3-O-Sulfate [extracellular space] <=> Hesperetin 3-O-Sulfate [periplasm]

645. Hesperetin 7-O-Glucuronide 3-Sulfate diffusion extracellular to periplasm
   Hesperetin 7-O-Glucuronide 3-Sulfate [extracellular space] <=> Hesperetin 7-O-Glucuronide 3-Sulfate [periplasm]

646. Glucuronate transport in via proton symport Hesperetin 7-O-Glucuronide 3-Sulfate, periplasmatic
   proton [periplasm] + Hesperetin 7-O-Glucuronide 3-Sulfate [periplasm] => proton [cytosol] + Hesperetin 7-O-Glucuronide 3-Sulfate [cytosol]

647. Hesperetin 7-O-Glucuronide (Aglycone Of Hesperidin) diffusion extracellular to periplasm
   Hesperetin 7-O-Glucuronide (Aglycone Of Hesperidin) [extracellular space] <=> Hesperetin 7-O-Glucuronide (Aglycone Of Hesperidin) [periplasm]

648. Glucuronate transport in via proton symport Hesperetin 7-O-Glucuronide (Aglycone Of Hesperidin), periplasmatic
   proton [periplasm] + Hesperetin 7-O-Glucuronide (Aglycone Of Hesperidin) [periplasm] => proton [cytosol] + Hesperetin 7-O-Glucuronide (Aglycone Of Hesperidin) [cytosol]

649. beta-glucuronidase reaction product export Hesperetin 7-O-Glucuronide (Aglycone Of Hesperidin), periplasmatic
   Hesperetin 7-O-Glucuronide (Aglycone Of Hesperidin) [cytosol] => Hesperetin 7-O-Glucuronide (Aglycone Of Hesperidin) [periplasm]

650. beta-glucuronidase reaction product export Hesperetin 7-O-Sulfate, periplasmatic
   Hesperetin 7-O-Sulfate [cytosol] => Hesperetin 7-O-Sulfate [periplasm]

651. Hesperetin 7-O-Sulfate diffusion extracellular to periplasm
   Hesperetin 7-O-Sulfate [extracellular space] <=> Hesperetin 7-O-Sulfate [periplasm]

652. beta-glucuronidase reaction product export Hesperetin, periplasmatic
   Hesperetin [cytosol] => Hesperetin [periplasm]

653. Hesperetin diffusion extracellular to periplasm
   Hesperetin [extracellular space] <=> Hesperetin [periplasm]

654. Hypoxanthine diffusion extracellular to periplasm
   Hypoxanthine [extracellular space] <=> Hypoxanthine [periplasm]

655. Hypoxanthine transport irreversible, periplasmatic
   Hypoxanthine [periplasm] => Hypoxanthine [cytosol]

656. proton diffusion extracellular to periplasm
   proton [extracellular space] <=> proton [periplasm]

657. ibuprofen acyl glucuronide diffusion extracellular to periplasm
   ibuprofen acyl glucuronide [extracellular space] <=> ibuprofen acyl glucuronide [periplasm]

658. Glucuronate transport in via proton symport ibuprofen acyl glucuronide, periplasmatic
   proton [periplasm] + ibuprofen acyl glucuronide [periplasm] => proton [cytosol] + ibuprofen acyl glucuronide [cytosol]

659. beta-glucuronidase reaction product export ibuprofen-S, periplasmatic
   ibuprofen-S [cytosol] => ibuprofen-S [periplasm]

660. ibuprofen-S diffusion extracellular to periplasm
   ibuprofen-S [extracellular space] <=> ibuprofen-S [periplasm]

661. L-Idonate diffusion extracellular to periplasm
   L-Idonate [extracellular space] <=> L-Idonate [periplasm]

662. L-idonate transport via proton symport, reversible, periplasmatic, EC 3.6.3
   proton [periplasm] + L-Idonate [periplasm] <=> proton [cytosol] + L-Idonate [cytosol]

663. L-isoleucine diffusion extracellular to periplasm
   L-isoleucine [extracellular space] <=> L-isoleucine [periplasm]

664. L-isoleucine transport via ABC system, periplasmatic
   ATP [cytosol] + Water [cytosol] + L-isoleucine [periplasm] => ADP [cytosol] + proton [cytosol] + L-isoleucine [cytosol] + hydrogenphosphate [cytosol]

665. L-isoleucine reversible transport via proton symport, periplasmatic
   proton [periplasm] + L-isoleucine [periplasm] <=> proton [cytosol] + L-isoleucine [cytosol]

666. Transport of L-Isoleucine  via Sodium Symport, periplasmatic
   L-isoleucine [periplasm] + Sodium [periplasm] => L-isoleucine [cytosol] + Sodium [cytosol]

667. Indomethacin Glucuronide diffusion extracellular to periplasm
   Indomethacin Glucuronide [extracellular space] <=> Indomethacin Glucuronide [periplasm]

668. Glucuronate transport in via proton symport Indomethacin Glucuronide, periplasmatic
   proton [periplasm] + Indomethacin Glucuronide [periplasm] => proton [cytosol] + Indomethacin Glucuronide [cytosol]

669. beta-glucuronidase reaction product export Indomethacin, periplasmatic
   Indomethacin [cytosol] => Indomethacin [periplasm]

670. Indomethacin diffusion extracellular to periplasm
   Indomethacin [extracellular space] <=> Indomethacin [periplasm]

671. indole-3-acetate diffusion extracellular to periplasm
   indole-3-acetate [extracellular space] <=> indole-3-acetate [periplasm]

672. Indole-3-acetate transport in via proton symport reversible, periplasmatic
   proton [periplasm] + indole-3-acetate [periplasm] <=> proton [cytosol] + indole-3-acetate [cytosol]

673. Indole diffusion extracellular to periplasm
   Indole [extracellular space] <=> Indole [periplasm]

674. Indole transport via proton symport, reversible, periplasmatic
   proton [periplasm] + Indole [periplasm] <=> proton [cytosol] + Indole [cytosol]

675. Inosine diffusion extracellular to periplasm
   Inosine [extracellular space] <=> Inosine [periplasm]

676. Inosine Transport in via Proton Symport, Reversible, periplasmatic
   proton [periplasm] + Inosine [periplasm] <=> proton [cytosol] + Inosine [cytosol]

677. Indanyl Glucuronide M1 diffusion extracellular to periplasm
   Indanyl Glucuronide M1 [extracellular space] <=> Indanyl Glucuronide M1 [periplasm]

678. Glucuronate transport in via proton symport Indanyl Glucuronide M1, periplasmatic
   proton [periplasm] + Indanyl Glucuronide M1 [periplasm] => proton [cytosol] + Indanyl Glucuronide M1 [cytosol]

679. beta-glucuronidase reaction product export Indinavir, periplasmatic
   Indinavir [cytosol] => Indinavir [periplasm]

680. Indinavir diffusion extracellular to periplasm
   Indinavir [extracellular space] <=> Indinavir [periplasm]

681. Isethionic acid diffusion extracellular to periplasm
   Isethionic acid [extracellular space] <=> Isethionic acid [periplasm]

682. isethionate transport via ABC system, periplasmatic
   ATP [cytosol] + Water [cytosol] + Isethionic acid [periplasm] => ADP [cytosol] + proton [cytosol] + Isethionic acid [cytosol] + hydrogenphosphate [cytosol]

683. Isoniazid diffusion extracellular to periplasm
   Isoniazid [extracellular space] <=> Isoniazid [periplasm]

684. Isoniazid permease, periplasmatic
   Isoniazid [periplasm] <=> Isoniazid [cytosol]

685. Isosorbide 5-Mononitrate 2-Beta-D-Glucuronide diffusion extracellular to periplasm
   Isosorbide 5-Mononitrate 2-Beta-D-Glucuronide [extracellular space] <=> Isosorbide 5-Mononitrate 2-Beta-D-Glucuronide [periplasm]

686. Glucuronate transport in via proton symport Isosorbide 5-Mononitrate 2-Beta-D-Glucuronide, periplasmatic
   proton [periplasm] + Isosorbide 5-Mononitrate 2-Beta-D-Glucuronide [periplasm] => proton [cytosol] + Isosorbide 5-Mononitrate 2-Beta-D-Glucuronide [cytosol]

687. beta-glucuronidase reaction product export Isosorbide 5-Mononitrate, periplasmatic
   Isosorbide 5-Mononitrate [cytosol] => Isosorbide 5-Mononitrate [periplasm]

688. Isosorbide 5-Mononitrate  diffusion extracellular to periplasm
   Isosorbide 5-Mononitrate [extracellular space] <=> Isosorbide 5-Mononitrate [periplasm]

689. Ketoprofen Glucuronide diffusion extracellular to periplasm
   Ketoprofen Glucuronide [extracellular space] <=> Ketoprofen Glucuronide [periplasm]

690. Glucuronate transport in via proton symport Ketoprofen Glucuronide, periplasmatic
   proton [periplasm] + Ketoprofen Glucuronide [periplasm] => proton [cytosol] + Ketoprofen Glucuronide [cytosol]

691. beta-glucuronidase reaction product export Ketoprofen (2-(3-Benzoylphenyl)Propionic Acid), periplasmatic
   Ketoprofen (2-(3-Benzoylphenyl)Propionic Acid) [cytosol] => Ketoprofen (2-(3-Benzoylphenyl)Propionic Acid) [periplasm]

692. Ketoprofen (2-(3-Benzoylphenyl)Propionic Acid) diffusion extracellular to periplasm
   Ketoprofen (2-(3-Benzoylphenyl)Propionic Acid) [extracellular space] <=> Ketoprofen (2-(3-Benzoylphenyl)Propionic Acid) [periplasm]

693. potassium diffusion extracellular to periplasm
   potassium [extracellular space] <=> potassium [periplasm]

694. potassium transport via uniport reversible (facilitated diffusion), periplasmatic
   potassium [periplasm] <=> potassium [cytosol]

695. potassium proton antiporter irreversible, periplasmatic
   proton [periplasm] + potassium [cytosol] => proton [cytosol] + potassium [periplasm]

696. Lactulose diffusion extracellular to periplasm
   Lactulose [extracellular space] <=> Lactulose [periplasm]

697. Lactulose transport via proton symport, periplasmatic
   proton [periplasm] + Lactulose [periplasm] <=> proton [cytosol] + Lactulose [cytosol]

698. D-lactate diffusion extracellular to periplasm
   D-lactate [extracellular space] <=> D-lactate [periplasm]

699. D-Lactate Transport via Proton Symport, periplasmatic
   proton [periplasm] + D-lactate [periplasm] <=> proton [cytosol] + D-lactate [cytosol]

700. L-lactate diffusion extracellular to periplasm
   L-lactate [extracellular space] <=> L-lactate [periplasm]

701. L-Lactate Reversible Transport via Proton Symport, periplasmatic
   proton [periplasm] + L-lactate [periplasm] <=> proton [cytosol] + L-lactate [cytosol]

702. Lactose diffusion extracellular to periplasm
   Lactose [extracellular space] <=> Lactose [periplasm]

703. lactose transport via ABC system (import), periplasmatic
   ATP [cytosol] + Water [cytosol] + Lactose [periplasm] => ADP [cytosol] + proton [cytosol] + Lactose [cytosol] + hydrogenphosphate [cytosol]

704. Lactose transport via proton symport, periplasmatic
   proton [periplasm] + Lactose [periplasm] <=> proton [cytosol] + Lactose [cytosol]

705. L-cysteate(1-) diffusion extracellular to periplasm
   L-cysteate(1-) [extracellular space] <=> L-cysteate(1-) [periplasm]

706. L-cysteate transport via ABC system, periplasmatic
   L-cysteate(1-) [periplasm] + ATP [cytosol] + Water [cytosol] => L-cysteate(1-) [cytosol] + ADP [cytosol] + proton [cytosol] + hydrogenphosphate [cytosol]

707. L-leucine diffusion extracellular to periplasm
   L-leucine [extracellular space] <=> L-leucine [periplasm]

708. L-leucine transport via ABC system, periplasmatic
   ATP [cytosol] + Water [cytosol] + L-leucine [periplasm] => ADP [cytosol] + proton [cytosol] + L-leucine [cytosol] + hydrogenphosphate [cytosol]

709. L-leucine reversible transport via proton symport, periplasmatic
   proton [periplasm] + L-leucine [periplasm] <=> proton [cytosol] + L-leucine [cytosol]

710. Transport of L-Leucine via Sodium Symport, periplasmatic
   L-leucine [periplasm] + Sodium [periplasm] => L-leucine [cytosol] + Sodium [cytosol]

711. beta-glucuronidase reaction product export Losartan-E3174/ losartan-M6, periplasmatic
   Losartan-E3174/ losartan-M6 [cytosol] => Losartan-E3174/ losartan-M6 [periplasm]

712. Losartan-E3174/ losartan-M6 diffusion extracellular to periplasm
   Losartan-E3174/ losartan-M6 [extracellular space] <=> Losartan-E3174/ losartan-M6 [periplasm]

713. Losartan-N1-glucuronide diffusion extracellular to periplasm
   Losartan-N1-glucuronide [extracellular space] <=> Losartan-N1-glucuronide [periplasm]

714. Glucuronate transport in via proton symport Losartan-N1-glucuronide, periplasmatic
   proton [periplasm] + Losartan-N1-glucuronide [periplasm] => proton [cytosol] + Losartan-N1-glucuronide [cytosol]

715. Losartan-M4 (glucuronide derivative) diffusion extracellular to periplasm
   Losartan-M4 (glucuronide derivative) [extracellular space] <=> Losartan-M4 (glucuronide derivative) [periplasm]

716. Glucuronate transport in via proton symport Losartan-M4 (glucuronide derivative), periplasmatic
   proton [periplasm] + Losartan-M4 (glucuronide derivative) [periplasm] => proton [cytosol] + Losartan-M4 (glucuronide derivative) [cytosol]

717. Losartan-N2-glucuronide / Losartan-M7 diffusion extracellular to periplasm
   Losartan-N2-glucuronide / Losartan-M7 [extracellular space] <=> Losartan-N2-glucuronide / Losartan-M7 [periplasm]

718. Glucuronate transport in via proton symport Losartan-N2-glucuronide / Losartan-M7, periplasmatic
   proton [periplasm] + Losartan-N2-glucuronide / Losartan-M7 [periplasm] => proton [cytosol] + Losartan-N2-glucuronide / Losartan-M7 [cytosol]

719. beta-glucuronidase reaction product export Losartan, periplasmatic
   Losartan [cytosol] => Losartan [periplasm]

720. Losartan diffusion extracellular to periplasm
   Losartan [extracellular space] <=> Losartan [periplasm]

721. Maltohexaose diffusion extracellular to periplasm
   Maltohexaose [extracellular space] <=> Maltohexaose [periplasm]

722. maltohexaose transport via ABC system, periplasmatic
   ATP [cytosol] + Water [cytosol] + Maltohexaose [periplasm] => ADP [cytosol] + proton [cytosol] + Maltohexaose [cytosol] + hydrogenphosphate [cytosol]

723. maltotriose diffusion extracellular to periplasm
   maltotriose [extracellular space] <=> maltotriose [periplasm]

724. Maltotriose transport via ABC system, periplasmatic, EC 3.6.3
   ATP [cytosol] + Water [cytosol] + maltotriose [periplasm] => ADP [cytosol] + proton [cytosol] + maltotriose [cytosol] + hydrogenphosphate [cytosol]

725. Maltose diffusion extracellular to periplasm
   Maltose [extracellular space] <=> Maltose [periplasm]

726. maltose transport via ABC system, periplasmatic, EC 3.6.3.19
   ATP [cytosol] + Water [cytosol] + Maltose [periplasm] => ADP [cytosol] + proton [cytosol] + Maltose [cytosol] + hydrogenphosphate [cytosol]

727. maltose transport via PEP:Pyr PTS, periplasmatic
   Maltose [periplasm] + Phosphoenolpyruvate [cytosol] => Maltose 6-phosphate [cytosol] + Pyruvate [cytosol]

728. (S)-malate(2-) diffusion extracellular to periplasm
   L-malate [extracellular space] <=> L-malate [periplasm]

729. Malate transport via proton symport (2 H), periplasmatic
   2 proton [periplasm] + L-malate [periplasm] => 2 proton [cytosol] + L-malate [cytosol]

730. D-Mannose 6-phosphate diffusion extracellular to periplasm
   D-Mannose 6-phosphate [extracellular space] <=> D-Mannose 6-phosphate [periplasm]

731. Mannose-6-phosphate transport via phosphate antiport, periplasmatic
   D-Mannose 6-phosphate [periplasm] + 2 hydrogenphosphate [cytosol] => D-Mannose 6-phosphate [cytosol] + 2 hydrogenphosphate [periplasm]

732. mannotriose (beta-1,4) diffusion extracellular to periplasm
   mannotriose (beta-1,4) [extracellular space] <=> mannotriose (beta-1,4) [periplasm]

733. mannotriose transport via ABC transporter, periplasmatic
   ATP [cytosol] + Water [cytosol] + mannotriose (beta-1,4) [periplasm] => ADP [cytosol] + proton [cytosol] + mannotriose (beta-1,4) [cytosol] + hydrogenphosphate [cytosol]

734. D-Mannose diffusion extracellular to periplasm
   D-Mannose [extracellular space] <=> D-Mannose [periplasm]

735. mannose transport via ABC transporter, periplasmatic
   ATP [cytosol] + Water [cytosol] + D-Mannose [periplasm] => ADP [cytosol] + proton [cytosol] + D-Mannose [cytosol] + hydrogenphosphate [cytosol]

736. D-mannose transport via PEP:Pyr PTS, periplasmatic
   D-Mannose [periplasm] + Phosphoenolpyruvate [cytosol] => D-Mannose 6-phosphate [cytosol] + Pyruvate [cytosol]

737. Midazolam-Glucuronide diffusion extracellular to periplasm
   Midazolam-Glucuronide [extracellular space] <=> Midazolam-Glucuronide [periplasm]

738. Glucuronate transport in via proton symport Midazolam-glucuronide, periplasmatic
   proton [periplasm] + Midazolam-Glucuronide [periplasm] => proton [cytosol] + Midazolam-Glucuronide [cytosol]

739. Midazolam Glucuronide diffusion extracellular to periplasm
   Midazolam Glucuronide [extracellular space] <=> Midazolam Glucuronide [periplasm]

740. Glucuronate transport in via proton symport Midazolam Glucuronide, periplasmatic
   proton [periplasm] + Midazolam Glucuronide [periplasm] => proton [cytosol] + Midazolam Glucuronide [cytosol]

741. beta-glucuronidase reaction product export Midazolam, periplasmatic
   Midazolam [cytosol] => Midazolam [periplasm]

742. Midazolam diffusion extracellular to periplasm
   Midazolam [extracellular space] <=> Midazolam [periplasm]

743. Melibiose diffusion extracellular to periplasm
   Melibiose [extracellular space] <=> Melibiose [periplasm]

744. Melibiose transport in via symport, reversible, periplasmatic
   proton [periplasm] + Melibiose [periplasm] <=> proton [cytosol] + Melibiose [cytosol]

745. methanol diffusion extracellular to periplasm
   methanol [extracellular space] <=> methanol [periplasm]

746. Methanol Diffusion, periplasmatic
   methanol [periplasm] <=> methanol [cytosol]

747. L-methionyl-L-alanine diffusion extracellular to periplasm
   L-methionyl-L-alanine [extracellular space] <=> L-methionyl-L-alanine [periplasm]

748. L-methionyl-L-alanine transport via ABC system, periplasmatic
   ATP [cytosol] + Water [cytosol] + L-methionyl-L-alanine [periplasm] => ADP [cytosol] + proton [cytosol] + L-methionyl-L-alanine [cytosol] + hydrogenphosphate [cytosol]

749. L-methionine-R-sulfoxide diffusion extracellular to periplasm
   L-methionine-R-sulfoxide [extracellular space] <=> L-methionine-R-sulfoxide [periplasm]

750. L-methionine R-oxide transport via ABC system, periplasmatic
   ATP [cytosol] + Water [cytosol] + L-methionine-R-sulfoxide [periplasm] => ADP [cytosol] + proton [cytosol] + L-methionine-R-sulfoxide [cytosol] + hydrogenphosphate [cytosol]

751. L-Methionine Sulfoxide diffusion extracellular to periplasm
   L-Methionine Sulfoxide [extracellular space] <=> L-Methionine Sulfoxide [periplasm]

752. L-methionine S-oxide transport via ABC system, periplasmatic
   ATP [cytosol] + Water [cytosol] + L-Methionine Sulfoxide [periplasm] => ADP [cytosol] + proton [cytosol] + L-Methionine Sulfoxide [cytosol] + hydrogenphosphate [cytosol]

753. D-Methionine diffusion extracellular to periplasm
   D-Methionine [extracellular space] <=> D-Methionine [periplasm]

754. D-methionine transport via ABC system, periplasmatic
   ATP [cytosol] + Water [cytosol] + D-Methionine [periplasm] => ADP [cytosol] + proton [cytosol] + D-Methionine [cytosol] + hydrogenphosphate [cytosol]

755. L-methionine diffusion extracellular to periplasm
   L-methionine [extracellular space] <=> L-methionine [periplasm]

756. L-methionine transport via ABC system, periplasmatic
   ATP [cytosol] + Water [cytosol] + L-methionine [periplasm] => ADP [cytosol] + proton [cytosol] + L-methionine [cytosol] + hydrogenphosphate [cytosol]

757. magnesium diffusion extracellular to periplasm
   magnesium [extracellular space] <=> magnesium [periplasm]

758. magnesium transport via ABC system, periplasmatic
   ATP [cytosol] + Water [cytosol] + magnesium [periplasm] => ADP [cytosol] + proton [cytosol] + magnesium [cytosol] + hydrogenphosphate [cytosol]

759. magnesium transport in/out via permease (no H+), periplasmatic
   magnesium [cytosol] <=> magnesium [periplasm]

760. Misonidazole Glucuronide diffusion extracellular to periplasm
   Misonidazole Glucuronide [extracellular space] <=> Misonidazole Glucuronide [periplasm]

761. Glucuronate transport in via proton symport Misonidazole Glucuronide, periplasmatic
   proton [periplasm] + Misonidazole Glucuronide [periplasm] => proton [cytosol] + Misonidazole Glucuronide [cytosol]

762. beta-glucuronidase reaction product export Misonidazole, periplasmatic
   Misonidazole [cytosol] => Misonidazole [periplasm]

763. Misonidazole diffusion extracellular to periplasm
   Misonidazole [extracellular space] <=> Misonidazole [periplasm]

764. Menaquinone Secretion/ Uptake (Menaquinone 8), periplasmatic
   Menaquinone 8 [cytosol] <=> Menaquinone 8 [periplasm]

765. Menaquinone 8 diffusion extracellular to periplasm
   Menaquinone 8 [extracellular space] <=> Menaquinone 8 [periplasm]

766. Mn2+ diffusion extracellular to periplasm
   Mn2+ [extracellular space] <=> Mn2+ [periplasm]